SRR9220080.asm1 (Gibbons-Lab/2021_microbiome_course_data): genome-scale metabolic model of an organism or community that the file does not name
File SRR9220080.asm1.xml.gz in the GitHub repository Gibbons-Lab/2021_microbiome_course_data.
Description: This model was built with CarveMe version 1.5.1

The model has 2206 reactions, 1428 metabolites and 556 genes. Metabolites by compartment: cytosol 948, extracellular space 249, periplasm 231.
The model file names no subsystems; reactions are grouped by the subsystem or pathway that their identifiers have in BiGG, VMH, KEGG or MetaCyc, so a group may be only a fragment of its pathway.

Subsystems (reactions, genes):
- Exchange and demand reactions: 248, 0
- Transport, Inner Membrane: 200, 96
- Transport: 162, 129
- Cofactor and Prosthetic Group Biosynthesis: 98, 68
- Alternate Carbon Metabolism: 97, 73
- Nucleotide Salvage Pathway: 92, 43
- Glycerophospholipid metabolism: 88, 8
- PHAs Metabolism: 82, 2
- Transport, Outer Membrane Porin: 80, 1
- Fatty Acid Metabolism: 59, 11
- Cell Envelope Biosynthesis: 49, 24
- Transport, extracellular: 47, 28
- Reactions with no subsystem: 45, 29
- Amino Acid Metabolism: 43, 24
- Inorganic Ion Transport and Metabolism: 43, 39
- Membrane Lipid Metabolism: 33, 5
- Arginine and proline metabolism: 30, 20
- Purine and Pyrimidine Biosynthesis: 28, 31
- Methionine Metabolism: 27, 15
- Glycolysis / Gluconeogenesis: 26, 27
- Transport, Outer Membrane: 24, 0
- Murein Recycling: 22, 9
- Valine, leucine, and isoleucine metabolism: 20, 15
- Tyrosine, Tryptophan, and Phenylalanine Metabolism: 20, 25
- Amino acids and related molecules: 18, 11
- Threonine and Lysine Metabolism: 16, 20
- Cofactor and Prosthetic Group Metabolism: 16, 16
- Nucleotide Metabolism: 15, 13
- Histidine metabolism: 14, 11
- Pentose phosphate pathway: 14, 14
- Cysteine Metabolism: 13, 13
- Butanoate metabolism: 13, 10
- Pyruvate metabolism: 12, 13
- Citric Acid Cycle: 12, 14
- ATP-driven transport: 12, 16
- Folate Metabolism: 12, 11
- Purine metabolism: 11, 8
- Glycine and Serine Metabolism: 11, 15
- Oxidative Phosphorylation: 11, 15
- Starch and sucrose metabolism: 11, 10
- Alternate Carbon and Nitrogen source, Amines and Polyamines Metabolism: 11, 2
- Xenobiotic tolerance: 10, 1
- Glycine, serine and threonine metabolism: 8, 6
- Polyprenyl Metabolism: 8, 3
- Metabolite Repair: 8, 2
- Alternate Carbon, Levulinate Metabolism: 7, 1
- Carbohydrates and related molecules: 7, 6
- Fatty acid activation: 7, 6
- Lipid Metabolism: 7, 3
- Glutamate metabolism: 7, 13
- Fructose and mannose metabolism: 6, 4
- Pentose and glucuronate interconversions: 6, 3
- Murein Biosynthesis: 6, 4
- Transport of unknown mechanism: 6, 0
- Nitrogen metabolism: 6, 4
- Secondary transporters: 6, 3
- Valine, leucine and isoleucine degradation: 6, 3
- Iron uptake and metabolism: 6, 2
- Transport, ABC system: 5, 11
- Thiamine metabolism: 5, 4
- Alanine and Aspartate Metabolism: 5, 11
- Aromatic Compound degradation: 5, 3
- Folate biosynthesis: 5, 3
- Aromatic Compounds Degradation, B Ketoadipate pathway: 4, 1
- Lysine metabolism: 4, 3
- Fatty Acid Degradation: 4, 7
- Redox Metabolism: 4, 5
- Methylglyoxal Metabolism: 4, 6
- Pyrimidine metabolism: 4, 3
- Glyoxylate and dicarboxylate metabolism: 4, 3
- Glyoxylate Metabolism: 4, 3
- Sterol Biosynthesis: 4, 1
- Fatty acid synthesis: 4, 1
- Xylan Metabolism: 4, 2
- Vitamins and Cofactor Biosynthesis: 4, 2
- Central Metabolism: 3, 3
- Amino acid metabolism: Valine, Leucine and Isoleucine biosynthesis: 3, 3
- Riboflavin metabolism: 3, 3
- Purine metabolism (De novo): 3, 4
- Sulfur metabolism: 3, 0
- Transport, solvent extrusion: 3, 2
- Energy Production and Conversion: 3, 1
- PEP-dependent transporter: 3, 2
- Galactose metabolism: 3, 2
- Lipids: 3, 2
- Inositol phosphate metabolism: 3, 2
- Anaplerotic Reactions: 3, 4
- Nucleotides and nucleic acids: 3, 2
- Cell Wall/Membrane/Envelope Metabolism: 3, 2
- Benzoate degradation: 2, 1
- Selenoamino acid metabolism: 2, 2
- Lysine biosynthesis: 2, 2
- Nucleotides: 2, 1
- Stickland Reaction: 2, 2
- Other Amino Acid Metabolism: 2, 3
- Alternate Carbon and Nitrogen source, D Amino acids Metabolism: 2, 0
- One carbon pool by folate: 2, 2
- NAD Metabolism: 2, 2
- Cholesterol metabolism: 2, 2
- Lysine degradation: 2, 0
- Glucan Metabolism: 2, 2
- Mannan Metabolism: 2, 0
- Terpenoid backbone biosynthesis: 2, 1
- Channel-type facilitator: 2, 1
- Biomass and maintenance functions: 2, 1
- TCA cycle: 2, 3
- Vitamin B6 metabolism: 2, 1
- Inorganic polyphosphates metabolism: 2, 1
- Pantothenate and CoA biosynthesis: 1, 0
- Aminosugars metabolism: 1, 1
- Alternate Carbon, Butanediol Metabolism: 1, 1
- Coenzymes and prosthetic groups: 1, 1
- Amino acid metabolism: Cysteine and Methionine metabolism: 1, 2
- IMP Biosynthesis: 1, 2
- Glycerolipid metabolism: 1, 3
- Phenylalanine, tyrosine and tryptophan biosynthesis: 1, 2
- Cofactor and Prosthetic Group Biosynthesis, Pantothenate and CoA Biosynthesis: 1, 1
- Alanine, aspartate and glutamate metabolism: 1, 1
- Cell Envelope Biosynthesis, Cellulose Metabolism: 1, 1
- Other function: 1, 1
- Carbon metabolism: 1, 0
- Heavy Metal Tolerance: 1, 1
- Membrane bioenergetics: 1, 1
- Pyrimidine catabolism: 1, 1
- Methionine Salvage: 1, 0
- Alternate Carbon, Ascorbate and Aldarate Metabolism: 1, 0
- Glutathione metabolism: 1, 1
- Hydrogen production: 1, 0
- Phenylacetyl-CoA pathway: 1, 1
- Sulfite metabolism: 1, 0
- Citrate cycle (TCA cycle): 1, 1
- Fatty acid elongation: 1, 1
- L-alpha-aminoadipic acid (L-AAA) biosynthesis: 1, 0
- Laminarine Metabolism: 1, 2
- Alternate Carbon: 1, 1
- Cofactor biosynthesis: Folate biosynthesis: 1, 1
- Nicotinate and nicotinamide metabolism: 1, 1
- Other: 1, 0
- NO3 transport: 1, 0
- Nitrite metabolism: 1, 1
- Ubiquinone and other terpenoid-quinone biosynthesis: 1, 0
- ORN transport: 1, 1
- Glycolysis: 1, 0
- Phenylalanine metabolism: 1, 0
- Aromatic Compounds Degradation, Phenylacetyl CoA Catabolom: 1, 0
- Pyruvate metabolism/TCA Reactions: 1, 1
- Calvin cycle/Pentose phosphate pathway: 1, 1
- Propanoate metabolism: 1, 2
- CoA Biosynthesis: 1, 1
- Translation: 1, 2
- Raffinose Metabolism: 1, 1
- Alternate Carbon source: 1, 1
- Carbohydrate Metabolism: 1, 1
- Oxidoreduction of electron transfer metabolites: 1, 1
- Phosphate and sulfur: 1, 0
- Thiamin Biosynthesis: 1, 1
- Tryptophan metabolism: 1, 4
- Aminosugar metabolism: 1, 1
- Peptidoglycan Metabolism: 1, 1

Biomass reaction Biomass reaction: 0.000223 10-Formyltetrahydrofolate + 0.513689 L-Alanine + 0.000223 S-Adenosyl-L-methionine + 0.295792 L-Arginine + 0.241055 L-Asparagine + 0.241055 L-Aspartate + 54.1248 ATP + 0.005205 Calcium + 0.005205 Chloride + 0.000576 Coenzyme A + 0.0001 Co2+ + 0.133508 CTP + 0.000709 Copper + 0.09158 L-Cysteine + 0.026166 DATP + 0.027017 DCTP + 0.027017 DGTP + 0.026166 DTTP + 0.000223 Flavin adenine dinucleotide oxidized + 0.006715 Fe2+ + 0.007808 Iron (Fe3+) + 0.26316 L-Glutamine + 0.26316 L-Glutamate + 0.612638 Glycine + 0.215096 GTP + 48.6015 H2O + 0.094738 L-Histidine + 0.290529 L-Isoleucine + 0.195193 Potassium + 0.450531 L-Leucine + 0.343161 L-Lysine + 0.153686 L-Methionine + 0.008675 Magnesium + 0.000223 5,10-Methylenetetrahydrofolate + 0.000691 Manganese + 0.0001 Menaquinol 8 + 0.001831 Nicotinamide adenine dinucleotide + 0.000447 Nicotinamide adenine dinucleotide phosphate + 0.185265 L-Phenylalanine + 0.221055 L-Proline + 0.000223 Pyridoxal 5'-phosphate + 0.000223 Riboflavin C17H20N4O6 + 0.215792 L-Serine + 0.004338 Sulfate + 0.000223 5,6,7,8-Tetrahydrofolate + 0.000223 Thiamine diphosphate + 0.253687 L-Threonine + 0.056843 L-Tryptophan + 0.137896 L-Tyrosine + 0.1 Undecaprenyl-diphospho-N-acetylmuramoyl-(N-acetylglucosamine)-L-ala-D-glu-meso-2,6-diaminopimeloyl-D-ala-D-ala + 0.144104 UTP + 0.423162 L-Valine + 0.000341 Zinc => 53.95 ADP + 53.95 H+ + 53.9457 Phosphate + 0.773903 Diphosphate